Phosphonate and phosphinate metabolism in Corynebacterium pseudotuberculosis 42/02-A
Subsystem of Path2Models BMID000000142096, a genome-scale metabolic model of Corynebacterium pseudotuberculosis 42/02-A. It holds 2 reactions and 2 genes.
The model assigns no subsystems; reactions are grouped by the KEGG pathway of their KEGG reaction, so a group may be only a fragment of its pathway. Arrows are two-way because the pipeline did not curate directions.

1. Phosphonoacetate phosphonohydrolase (MNXR6705_i), EC 3.11.1.2
   H2O + hydrogen phosphonatoacetate(2-) ⇌ H(+) + acetate + phosphate  (intracellular)
   Genes: Cp4202_0738

2. acetyl-CoA:demethylphosphinothricin N-acetyltransferase (MNXR18463_i), EC 2.3.1.-
   H(+) + CoA + N-acetyl demethylphosphinothricin ⇌ acetyl-CoA(4-) + demethyl-phosphinothricin  (intracellular)
   Genes: Cp4202_0724